Fructose and mannose metabolism in Escherichia coli 88 1467
Subsystem of AGORA2 Escherichia coli 88 1467, a genome-scale metabolic model of Escherichia coli 88 1467, version 2.01. It holds 33 reactions and 59 genes.

- Glycitol + NADP+ <=> Aldose + H+ + NADPH in the cytosol. Alditol:NADP+ 1-oxidoreductase, encoded by WP_001186359.1.
- Glycitol + NAD+ <=> Aldose + H+ + NADH in the cytosol. Alditol:NAD+ 1-oxidoreductase, encoded by WP_001186359.1.
- NADP+ + D-glucitol <=> D-glucose + H+ + NADPH in the cytosol. alpha-D-Glucose:NADP+ 1-oxidoreductase, encoded by WP_001186359.1.
- D-glucose <=> D-Fructose in the cytosol. xylose isomerase (EC 5.3.1.5), encoded by (WP_001149589.1 or BD99_RS04135) or (BD99_RS01745 or WP_000789986.1). MetaNetX MNXR93649.
- beta-D-Fructose 2-phosphate + H2O <=> D-Fructose + H+ + phosphate in the cytosol. D-Fructose 2-phosphate phosphatase, encoded by WP_001302045.1.
- ATP + D-Fructose => ADP + D-Fructose 6-phosphate + H+ in the cytosol. Hexokinase (D-Fructose:ATP) (EC 2.7.1.1, 2.7.1.4), no gene assigned. KEGG R00867; MetaNetX MNXR100614.
- ADP + D-Fructose 6-phosphate <=> AMP + D-Fructose 1,6-bisphosphate + H+ in the cytosol. ADP:D-fructose-6-phosphate 1-phosphotransferase, encoded by BD99_RS03060 or WP_001300603.1 or WP_000621641.1.
- D-Mannitol 1-phosphate + NAD+ <=> D-Fructose 6-phosphate + H+ + NADH in the cytosol. mannitol-1-phosphate 5-dehydrogenase (EC 1.1.1.17), encoded by (WP_071593487.1 or WP_000645404.1 or BD99_RS04000 or WP_071525045.1) or (BD99_RS04000 or WP_000645404.1 or WP_071593487.1 or WP_071525045.1). MetaNetX MNXR83262.
- D-Mannose 6-phosphate <=> D-Fructose 6-phosphate in the cytosol. Mannose-6-Phosphate Isomerase (EC 5.3.1.8), encoded by BD99_RS14350 or WP_001170658.1 or BD99_RS11810 or BD99_RS11900. KEGG R01819; MetaNetX MNXR101382.
- NAD+ + D-Sorbitol 6-phosphate <=> D-Fructose 6-phosphate + H+ + NADH in the cytosol. sorbitol-6-phosphate dehydrogenase (EC 1.1.1.140), encoded by (BD99_RS01770 or BD99_RS08370 or WP_001195421.1) or (WP_001195421.1 or BD99_RS01770 or BD99_RS08370). MetaNetX MNXR84172.
- ATP + D-Fructose => ADP + D-Fructose 1-phosphate + H+ in the cytosol. Ketohexokinase (EC 2.7.1.3), encoded by BD99_RS02005. Rhea 18148; KEGG R00866; MetaNetX MNXR100936.
- D-Fructose 1-phosphate <=> Dihydroxyacetone phosphate + D-Glyceraldehyde in the cytosol. D-Fructose 1-Phosphate D-Glyceraldehyde-3-Phosphate-Lyase (EC 4.1.2.13), encoded by (BD99_RS30995 or BD99_RS07280) or WP_000440775.1. Rhea 30854; KEGG R02568; MetaNetX MNXR99460.
- L-Fuculose 1-phosphate <=> Dihydroxyacetone phosphate + (S)-lactaldehyde in the cytosol. L-fuculose 1-phosphate aldolase (EC 4.1.2.17), encoded by BD99_RS07900 or BD99_RS06325. MetaNetX MNXR82812.
- L-Rhamnulose 1-phosphate <=> Dihydroxyacetone phosphate + (S)-lactaldehyde in the cytosol. Rhamnulose-1-phosphate aldolase (EC 4.1.2.19), encoded by WP_001179721.1 or BD99_RS02375. MetaNetX MNXR84117.
- ATP + D-Glyceraldehyde => ADP + Glyceraldehyde 3-phosphate + H+ in the cytosol. Triokinase (EC 2.7.1.28), encoded by WP_001301934.1 or WP_000706350.1 or BD99_RS21190. KEGG R01059; MetaNetX MNXR104940.
- 2-(alpha-D-Mannosyl)-3-phosphoglycerate + H2O <=> H+ + 2(alpha-D-Mannosyl)-D-glycerate + phosphate in the cytosol. alpha-D-mannosyl-3-phosphoglycerate phosphohydrolase, encoded by WP_001303848.1.
- ATP + Erythritol <=> ADP + D-Erythritol 4-phosphate in the cytosol. ATP:erythritol 4-phosphotransferase, encoded by BD99_RS02255 or WP_000136788.1.
- beta-D-fructofuranose 2,6-bisphosphate(4-) + H2O => D-Fructose 6-phosphate + phosphate in the cytosol. Fructose-2, 6-Bisphosphate 2-Phosphatase (EC 3.1.3.46), encoded by BD99_RS21395. KEGG R02731; MetaNetX MNXR99466.
- L-fucose <=> L-fuculose in the cytosol. L-fucose isomerase (EC 5.3.1.25), encoded by BD99_RS07890 or WP_001033898.1. MetaNetX MNXR2192.
- ATP + L-fuculose => ADP + L-Fuculose 1-phosphate + H+ in the cytosol. L-fuculokinase (EC 2.7.1.51), encoded by WP_000808390.1 or BD99_RS07885. MetaNetX MNXR2193.
- ATP + L-fucose => ADP + L-Fucose 1-phosphate + H+ in the cytosol. Fucokinase (EC 2.7.1.52), encoded by BD99_RS10915 or WP_000091263.1. MetaNetX MNXR99595.
- ATP + D-Mannose => ADP + H+ + D-Mannose 6-phosphate in the cytosol. Hexokinase (D-Mannose:ATP) (EC 2.7.1.1, 2.7.1.7), no gene assigned. Rhea 11031; KEGG R01326; MetaNetX MNXR95795.
- D-Mannose 1-phosphate <=> D-Mannose 6-phosphate in the cytosol. Phosphomannomutase (EC 5.4.2.8), encoded by BD99_RS11905 or BD99_RS11815. Rhea 11143; KEGG R01818; MetaNetX MNXR101729.
- GDP + H+ + D-Mannose 1-phosphate => GDP-alpha-D-mannose(2-) + phosphate in the cytosol. Mannose-1-Phosphate Guanylyltransferase (GDP) (EC 2.7.7.22), encoded by (BD99_RS11900 or BD99_RS11810) or (BD99_RS11810 or BD99_RS11900). Rhea 12908; KEGG R00883; MetaNetX MNXR101376.
- GDP-alpha-D-mannose(2-) => GDP-4-dehydro-6-deoxy-alpha-D-mannose(2-) + H2O in the cytosol. GDP-D-Mannose Dehydratase (EC 4.2.1.47), encoded by WP_000048190.1 or BD99_RS11885 or BD99_RS11790 or WP_000169624.1. Rhea 23823; KEGG R00888; MetaNetX MNXR100377.
- GDP-4-dehydro-6-deoxy-alpha-D-mannose(2-) + H+ + NADPH => GDP-L-fucose(2-) + NADP+ in the cytosol. GDP-L-Fucose Synthase (EC 1.1.1.271), encoded by BD99_RS11795 or BD99_RS11890. Rhea 18888; KEGG R05692; MetaNetX MNXR100108.
- H2O + mannotriose (beta-1,4) <=> D-Galactose + Melibiose in the cytosol. Alpha-galactosidase (EC 3.2.1.22), encoded by BD99_RS01200. MetaNetX MNXR79744.
- H2O + D-Mannitol 1-phosphate => D-Mannitol + phosphate in the cytosol. mannitol 1 phosphatase, encoded by BD99_RS18450. MetaNetX MNXR33003.
- L-Rhamnose <=> L-Rhamnulose in the cytosol. L-rhamnose isomerase (EC 5.3.1.14), encoded by (BD99_RS02370 or WP_001301857.1) or (BD99_RS02370 or WP_001301857.1). MetaNetX MNXR4630.
- ATP + L-Rhamnulose => ADP + H+ + L-Rhamnulose 1-phosphate in the cytosol. rhamnulokinase (EC 2.7.1.5), encoded by WP_000144081.1 or BD99_RS02365. MetaNetX MNXR4631.
- H2O + NAD+ + Salicylaldehyde <=> 2 H+ + NADH + Salicylic acid, o-Hydroxybenzoic acid in the cytosol. salicylaldehyde:NAD+ oxidoreductase, encoded by BD99_RS04980 or WP_000799956.1.
- NADPH + L-Sorbose 1-phosphate <=> NADP+ + D-Sorbitol 6-phosphate in the cytosol. L-sorbose 1-phosphate reductase (EC 1.1.1.-), encoded by BD99_RS01795 or WP_000858548.1. MetaNetX MNXR59462.
- NADP+ + xylitol <=> H+ + NADPH + aldehydo-D-xylose in the cytosol. Xylitol:NADP+ oxidoreductase (EC 1.1.1.179), encoded by WP_001186359.1.

Genes: BD99_RS03060, WP_001300603.1, WP_000621641.1, WP_001186359.1, WP_001303848.1, WP_001302045.1, BD99_RS02255, WP_000136788.1, BD99_RS30995, BD99_RS07280, WP_000440775.1, BD99_RS21395, BD99_RS07890, WP_001033898.1, WP_000808390.1, BD99_RS07885, BD99_RS07900, BD99_RS06325, BD99_RS10915, WP_000091263.1, BD99_RS11795, BD99_RS11890, WP_000048190.1, BD99_RS11885, BD99_RS11790, WP_000169624.1, BD99_RS02005, WP_071593487.1, WP_000645404.1, BD99_RS04000, WP_071525045.1, BD99_RS11900, BD99_RS11810, BD99_RS14350, WP_001170658.1, BD99_RS01200, BD99_RS18450, BD99_RS11905, BD99_RS11815, BD99_RS02370, WP_001301857.1, WP_000144081.1, BD99_RS02365, WP_001179721.1, BD99_RS02375, BD99_RS01770, BD99_RS08370, WP_001195421.1, BD99_RS04980, WP_000799956.1, BD99_RS01795, WP_000858548.1, WP_001301934.1, WP_000706350.1, BD99_RS21190, WP_001149589.1, BD99_RS04135, BD99_RS01745, WP_000789986.1